One subsystem of Escherichia_31 (cgj-tang/MAMBO_MCMC_run), a genome-scale metabolic model of Escherichia coli 042: 19 reactions and 25 genes.
The model file names no subsystems; reactions are grouped by the subsystem or pathway that their identifiers have in BiGG, VMH, KEGG or MetaCyc, so a group may be only a fragment of its pathway.

1. ATP:D-ribulose 5-phosphotransferase, EC 2.7.1.16, 2.7.1.47
   ATP + D-Ribulose <-> ADP + H+ + D-Ribulose5-phosphate  (cytosol_0)
   Genes: (fig|216592.3.peg.73) or (fig|216592.3.peg.2438)

2. L Arabinose aldose ketose isomerase, EC 5.3.1.4
   L-Arabinose <-> L-Ribulose  (cytosol_0)
   Genes: (fig|216592.3.peg.72) or ((fig|216592.3.peg.1852) or (fig|216592.3.peg.2375) or (fig|216592.3.peg.2385))

3. ATP:L-ribulose 5-phosphotransferase, EC 2.7.1.16
   ATP + L-Ribulose <-> ADP + H+ + L-ribulose-5-phosphate  (cytosol_0)
   Genes: fig|216592.3.peg.73

4. L-ribulose-5-phosphate 4-epimerase, EC 5.1.3.4
   L-ribulose-5-phosphate <-> D-Xylulose5-phosphate  (cytosol_0)
   Genes: fig|216592.3.peg.71

5. ATP:D-xylulose 5-phosphotransferase, EC 2.7.1.17
   ATP + D-Lyxulose <-> ADP + H+ + D-Xylulose5-phosphate  (cytosol_0)
   Genes: fig|216592.3.peg.4020

6. L-ribulose-5-phosphate 3-epimerase, EC 5.-.-.-, 5.1.3.1, 5.1.3.22
   L-ribulose-5-phosphate <-> L-Xylulose 5-phosphate  (cytosol_0)
   Genes: fig|216592.3.peg.809

7. D xylose aldose ketose isomerase, EC 5.3.1.5
   Xylose <-> D-Lyxulose  (cytosol_0)
   Genes: (fig|216592.3.peg.4021) or (fig|216592.3.peg.4560)

8. UTP:alpha-D-glucose-1-phosphate uridylyltransferase, EC 2.7.7.9
   UTP + Glucose-1-phosphate <-> PPi + UDP-glucose  (cytosol_0)
   Genes: (fig|216592.3.peg.2378) or (fig|216592.3.peg.1340)

9. UDP glucose NAD 6 oxidoreductase, EC 1.1.1.22
   H2O + 2 NAD + UDP-glucose <-> 2 NADH + 3 H+ + UDPglucuronate  (cytosol_0)
   Genes: fig|216592.3.peg.2370

10. 3-dehydro-L-gulonate-6-phosphate carboxy-lyase, EC 4.1.1.85
   H+ + 3-keto-L-gulonate-6-phosphate -> CO2 + L-Xylulose 5-phosphate  (cytosol_0)
   Genes: (fig|216592.3.peg.4858) or (fig|216592.3.peg.4857)

11. 3-Dehydro-L-gulonate:NADP+ 2-oxidoreductase, EC 1.1.1.130
   NADP + 3-Dehydro-L-gulonate <-> NADPH + H+ + 2,3-Dioxo-L-gulonate  (cytosol_0)
   Genes: (fig|216592.3.peg.4032) or (fig|216592.3.peg.4032)

12. 3-Dehydro-L-gulonate:NAD+ 2-oxidoreductase, EC 1.1.1.130
   NAD + 3-Dehydro-L-gulonate <-> NADH + H+ + 2,3-Dioxo-L-gulonate  (cytosol_0)
   Genes: (fig|216592.3.peg.4032) or (fig|216592.3.peg.4032)

13. D Galacturonate aldose ketose isomerase, EC 5.3.1.12
   D-Galacturonate <-> D-Tagaturonate  (cytosol_0)
   Genes: fig|216592.3.peg.3519

14. D-Altronate:NAD+ 3-oxidoreductase, EC 1.1.1.58
   NAD + D-Altronate <-> NADH + H+ + D-Tagaturonate  (cytosol_0)
   Genes: fig|216592.3.peg.1711

15. ATP L xylulose 1 phosphotransferase, EC 2.7.1.5
   ATP + L-Lyxulose <-> ADP + H+ + L-Xylulose 1-phosphate  (cytosol_0)
   Genes: fig|216592.3.peg.4437

16. D-Mannonate:NAD+ 5-oxidoreductase, EC 1.1.1.57
   NAD + D-Mannonate <-> NADH + H+ + D-Fructuronate  (cytosol_0)
   Genes: (fig|216592.3.peg.5024) or (fig|216592.3.peg.1733)

17. D glucuronate aldose ketose isomerase, EC 5.3.1.12
   Glucuronate <-> D-Fructuronate  (cytosol_0)
   Genes: fig|216592.3.peg.3519

18. D-mannonate hydro-lyase, EC 4.2.1.8
   D-Mannonate -> H2O + 2-keto-3-deoxygluconate  (cytosol_0)
   Genes: (fig|216592.3.peg.1799) or (fig|216592.3.peg.5023)

19. 2-Dehydro-3-deoxy-D-gluconate:NAD+ 5-oxidoreductase, EC 1.1.1.125, 1.1.1.127
   NAD + 2-keto-3-deoxygluconate <-> NADH + H+ + 2,5-Diketo-3-deoxy-D-gluconate  (cytosol_0)
   Genes: fig|216592.3.peg.3173

Genes: fig|216592.3.peg.2370, fig|216592.3.peg.4020, fig|216592.3.peg.71, fig|216592.3.peg.73, fig|216592.3.peg.2438, fig|216592.3.peg.72, fig|216592.3.peg.1852, fig|216592.3.peg.2375, fig|216592.3.peg.2385, fig|216592.3.peg.4021, fig|216592.3.peg.4560, fig|216592.3.peg.2378, fig|216592.3.peg.1340, fig|216592.3.peg.4858, fig|216592.3.peg.4857, fig|216592.3.peg.4032, fig|216592.3.peg.3173, fig|216592.3.peg.3519, fig|216592.3.peg.1711, fig|216592.3.peg.4437, fig|216592.3.peg.809, fig|216592.3.peg.5024, fig|216592.3.peg.1733, fig|216592.3.peg.1799, fig|216592.3.peg.5023

Subsystem: Pentose and glucuronate interconversions